Path2Models BMID000000140507: Aflatoxin biosynthesis
Organism: Listeria monocytogenes serotype 4b (strain F2365)
1 reaction and 4 genes.
The model assigns no subsystems; reactions are grouped by the KEGG pathway of their KEGG reaction, so a group may be only a fragment of its pathway. Arrows are two-way because the pipeline did not curate directions.

- H(+) + malonyl-CoA(5-) + ADP + phosphate <-> acetyl-CoA(4-) + ATP + bicarbonate in the intracellular. Acetyl-CoA:carbon-dioxide ligase (ADP-forming) (EC 6.4.1.2), encoded by LMOf2365_1373 or LMOf2365_1374 or LMOf2365_1594 or LMOf2365_1595. KEGG R00742.